Valine, leucine and isoleucine degradation in Klebsiella pneumoniae subsp. pneumoniae MGH 78578
Subsystem of Klebsiella pneumoniae MGH 78578 (ModelSEED/ProjectNotebooks), a genome-scale metabolic model of Klebsiella pneumoniae subsp. pneumoniae MGH 78578. It holds 7 reactions and 9 genes.
The model file names no subsystems; reactions are grouped by the subsystem or pathway that their identifiers have in BiGG, VMH, KEGG or MetaCyc, so a group may be only a fragment of its pathway.

1. L-Valine:2-oxoglutarate aminotransferase (rxn00903), EC 2.6.1.42, 2.6.1.6
   L-Valine + 2-Oxoglutarate ⇌ 3-Methyl-2-oxobutanoate + L-Glutamate  (cytosol)
   Genes: peg_4306

2. L-Leucine:2-oxoglutarate aminotransferase (rxn00806), EC 2.6.1.42, 2.6.1.6, 2.6.1.67
   2-Oxoglutarate + L-Leucine ⇌ L-Glutamate + 4MOP  (cytosol)
   Genes: peg_4306

3. L-Isoleucine:2-oxoglutarate aminotransferase (rxn01575), EC 2.6.1.42
   2-Oxoglutarate + L-Isoleucine ⇌ L-Glutamate + 3MOP  (cytosol)
   Genes: peg_4306

4. (2S,3S)-3-hydroxy-2-methylbutanoyl-CoA:NAD+ oxidoreductase (rxn02933), EC 1.1.1.178, 1.1.1.35
   2-methyl-3-hydroxy-butyryl-CoA + NAD ⇌ 2-Methylacetoacetyl-CoA + NADH + H+  (cytosol)
   Genes: peg_2070 or peg_2734 or peg_4373

5. Propanoyl-CoA:acetyl-CoA C-acyltransferase (rxn00676), EC 2.3.1.16, 2.3.1.9
   Propionyl-CoA + Acetyl-CoA ⇌ CoA + 2-Methylacetoacetyl-CoA  (cytosol)
   Genes: peg_2069 or peg_2735 or peg_1711 or peg_3272 or peg_4372

6. (2S,3S)-3-Hydroxy-2-methylbutanoyl-CoA hydro-liase (rxn02934), EC 4.2.1.17
   2-methyl-3-hydroxy-butyryl-CoA ⇌ Tiglyl-CoA + H2O  (cytosol)
   Genes: peg_2734 or peg_4373

7. (S)-3-Hydroxyisobutyryl-CoA hydro-lyase (rxn02949), EC 4.2.1.17
   Methacrylyl-CoA + H2O ⇌ (S)-3-Hydroxyisobutyryl-CoA  (cytosol)
   Genes: peg_2734 or peg_4373